One subsystem of I3M07 (sirno/misosoup), a genome-scale metabolic model of an organism or community that the file does not name: 177 reactions and 25 genes (part 2 of 2).
The model file names no subsystems; reactions are grouped by the subsystem or pathway that their identifiers have in BiGG, VMH, KEGG or MetaCyc, so a group may be only a fragment of its pathway.

91. 2-acyl-glycerophospho-glycerol acyltransferase (n-C18:1)
   2-Acyl-sn-glycero-3-phosphoglycerol (n-C18:1) + ATP + Octadecenoate (n-C18:1) => AMP + Phosphatidylglycerol (dioctadec-11-enoyl, n-C18:1) + Diphosphate  (cytosol)
   Genes: SEED_fig_6666666_304750_peg_3857

92. Glycerophosphodiester phosphodiesterase (Glycerophosphocholine), EC 3.1.4.46
   Sn-Glycero-3-phosphocholine + H2O => Choline + Glycerol 3-phosphate + H+  (cytosol)
   Genes: SEED_fig_6666666_304750_peg_1441 or SEED_fig_6666666_304750_peg_2472 or SEED_fig_6666666_304750_peg_4111

93. Glycerol-3-phosphate acyltransferase (C12:0), EC 2.3.1.15
   Dodecanoyl-ACP (n-C12:0ACP) + Glycerol 3-phosphate => 1-dodecanoyl-sn-glycerol 3-phosphate + Acyl carrier protein  (cytosol)
   Genes: SEED_fig_6666666_304750_peg_2106 or SEED_fig_6666666_304750_peg_4011 or (SEED_fig_6666666_304750_peg_2106 and SEED_fig_6666666_304750_peg_4011)

94. Glycerol-3-phosphate acyltransferase (C14:0), EC 2.3.1.15
   Glycerol 3-phosphate + Myristoyl-ACP (n-C14:0ACP) => 1-tetradecanoyl-sn-glycerol 3-phosphate + Acyl carrier protein  (cytosol)
   Genes: SEED_fig_6666666_304750_peg_2106 or SEED_fig_6666666_304750_peg_4011 or (SEED_fig_6666666_304750_peg_2106 and SEED_fig_6666666_304750_peg_4011)

95. Glycerol-3-phosphate acyltransferase (C14:1), EC 2.3.1.15
   Glycerol 3-phosphate + Cis-tetradec-7-enoyl-[acyl-carrier protein] (n-C14:1) => 1-tetradec-7-enoyl-sn-glycerol 3-phosphate + Acyl carrier protein  (cytosol)
   Genes: SEED_fig_6666666_304750_peg_2106 or SEED_fig_6666666_304750_peg_4011 or (SEED_fig_6666666_304750_peg_2106 and SEED_fig_6666666_304750_peg_4011)

96. Glycerol-3-phosphate acyltransferase (C16:0), EC 2.3.1.15
   Glycerol 3-phosphate + Palmitoyl-ACP (n-C16:0ACP) => 1-hexadecanoyl-sn-glycerol 3-phosphate + Acyl carrier protein  (cytosol)
   Genes: SEED_fig_6666666_304750_peg_2106 or SEED_fig_6666666_304750_peg_4011 or (SEED_fig_6666666_304750_peg_2106 and SEED_fig_6666666_304750_peg_4011)

97. Glycerol-3-phosphate acyltransferase (C16:1), EC 2.3.1.15
   Glycerol 3-phosphate + Cis-hexadec-9-enoyl-[acyl-carrier protein] (n-C16:1) => 1-hexadec-9-enoyl-sn-glycerol 3-phosphate + Acyl carrier protein  (cytosol)
   Genes: SEED_fig_6666666_304750_peg_2106 or SEED_fig_6666666_304750_peg_4011 or (SEED_fig_6666666_304750_peg_2106 and SEED_fig_6666666_304750_peg_4011)

98. Glycerol-3-phosphate acyltransferase (C18:0), EC 2.3.1.15
   Glycerol 3-phosphate + Octadecanoyl-ACP (n-C18:0ACP) => 1-octadecanoyl-sn-glycerol 3-phosphate + Acyl carrier protein  (cytosol)
   Genes: SEED_fig_6666666_304750_peg_2106 or SEED_fig_6666666_304750_peg_4011 or (SEED_fig_6666666_304750_peg_2106 and SEED_fig_6666666_304750_peg_4011)

99. Glycerol-3-phosphate acyltransferase (C18:1), EC 2.3.1.15
   Glycerol 3-phosphate + Cis-octadec-11-enoyl-[acyl-carrier protein] (n-C18:1) => 1-octadec-11-enoyl-sn-glycerol 3-phosphate + Acyl carrier protein  (cytosol)
   Genes: SEED_fig_6666666_304750_peg_2106 or SEED_fig_6666666_304750_peg_4011 or (SEED_fig_6666666_304750_peg_2106 and SEED_fig_6666666_304750_peg_4011)

100. Glycerol-3-phosphate dehydrogenase (NAD), EC 1.1.1.94
   Glycerol 3-phosphate + Nicotinamide adenine dinucleotide <=> Dihydroxyacetone phosphate + H+ + Nicotinamide adenine dinucleotide - reduced  (cytosol)
   Genes: SEED_fig_6666666_304750_peg_543

101. Glycerol-3-phosphate dehydrogenase (NADP), EC 1.1.1.94
   Dihydroxyacetone phosphate + H+ + Nicotinamide adenine dinucleotide phosphate - reduced => Glycerol 3-phosphate + Nicotinamide adenine dinucleotide phosphate  (cytosol)
   Genes: SEED_fig_6666666_304750_peg_2291

102. Glycerophosphodiester phosphodiesterase (Glycerophosphocholine), EC 3.1.4.46
   Sn-Glycero-3-phosphocholine + H2O => Choline + Glycerol 3-phosphate + H+  (periplasm)
   Genes: SEED_fig_6666666_304750_peg_1441

103. Glycerophosphodiester phosphodiesterase (Glycerophosphoserine), EC 3.1.4.46
   Glycerophosphoserine + H2O => Glycerol 3-phosphate + H+ + L-Serine  (cytosol)
   Genes: SEED_fig_6666666_304750_peg_1441 or SEED_fig_6666666_304750_peg_2472 or SEED_fig_6666666_304750_peg_4111

104. Glycerophosphodiester phosphodiesterase (Glycerophosphoserine), EC 3.1.4.46
   Glycerophosphoserine + H2O => Glycerol 3-phosphate + H+ + L-Serine  (periplasm)
   Genes: SEED_fig_6666666_304750_peg_1441

105. Glycerophosphodiester phosphodiesterase (Glycerophosphoglycerol), EC 3.1.4.46
   Glycerophosphoglycerol + H2O => Glycerol + Glycerol 3-phosphate + H+  (periplasm)
   Genes: SEED_fig_6666666_304750_peg_1441

106. Cardiolipin synthase (periplasmic, n-C12:0)
   2 Phosphatidylglycerol (didodecanoyl, n-C12:0) <=> Cardiolipin (tetradodecanoyl, n-C12:0) + Glycerol  (periplasm)
   Genes: SEED_fig_6666666_304750_peg_1256 or SEED_fig_6666666_304750_peg_619

107. Cardiolipin hydrolase (periplasm, n-C12:0)
   Cardiolipin (tetradodecanoyl, n-C12:0) + H2O => H+ + 1,2-didodecanoyl-sn-glycerol 3-phosphate + Phosphatidylglycerol (didodecanoyl, n-C12:0)  (periplasm)

108. Phospholipase A2 (phosphatidate, n-C12:0) (periplasm), EC 3.1.1.4
   H2O + 1,2-didodecanoyl-sn-glycerol 3-phosphate => 1-dodecanoyl-sn-glycerol 3-phosphate + Dodecanoate (n-C12:0) + H+  (periplasm)

109. Lysophospholipase L1 (2-acylglycerophosphotidate, n-C12:0) (periplasm), EC 3.1.1.5
   1-dodecanoyl-sn-glycerol 3-phosphate + H2O => Dodecanoate (n-C12:0) + Glycerol 3-phosphate + H+  (periplasm)
   Genes: SEED_fig_6666666_304750_peg_2878

110. Phospholipase A1 (phosphatidylglycerol, n-C12:0) (periplasm)
   H2O + Phosphatidylglycerol (didodecanoyl, n-C12:0) => 2-Acyl-sn-glycero-3-phosphoglycerol (n-C12:0) + Dodecanoate (n-C12:0) + H+  (periplasm)

111. Cardiolipin synthase (periplasmic, n-C14:0)
   2 Phosphatidylglycerol (ditetradecanoyl, n-C14:0) <=> Cardiolipin (tetratetradecanoyl, n-C14:0) + Glycerol  (periplasm)
   Genes: SEED_fig_6666666_304750_peg_1256 or SEED_fig_6666666_304750_peg_619

112. Cardiolipin hydrolase (periplasm, n-C14:0)
   Cardiolipin (tetratetradecanoyl, n-C14:0) + H2O => H+ + 1,2-ditetradecanoyl-sn-glycerol 3-phosphate + Phosphatidylglycerol (ditetradecanoyl, n-C14:0)  (periplasm)

113. Phospholipase A2 (phosphatidate, n-C14:0) (periplasm), EC 3.1.1.4
   H2O + 1,2-ditetradecanoyl-sn-glycerol 3-phosphate => 1-tetradecanoyl-sn-glycerol 3-phosphate + H+ + Tetradecanoate (n-C14:0)  (periplasm)

114. Lysophospholipase L1 (2-acylglycerophosphotidate, n-C14:0) (periplasm), EC 3.1.1.5
   1-tetradecanoyl-sn-glycerol 3-phosphate + H2O => Glycerol 3-phosphate + H+ + Tetradecanoate (n-C14:0)  (periplasm)
   Genes: SEED_fig_6666666_304750_peg_2878

115. Phospholipase A1 (phosphatidylglycerol, n-C14:0) (periplasm)
   H2O + Phosphatidylglycerol (ditetradecanoyl, n-C14:0) => 2-Acyl-sn-glycero-3-phosphoglycerol (n-C14:0) + H+ + Tetradecanoate (n-C14:0)  (periplasm)

116. Cardiolipin synthase (periplasmic, n-C14:1)
   2 Phosphatidylglycerol (ditetradec-7-enoyl, n-C14:1) <=> Cardiolipin (tetratetradec-7-enoyl, n-C14:1) + Glycerol  (periplasm)
   Genes: SEED_fig_6666666_304750_peg_1256 or SEED_fig_6666666_304750_peg_619

117. Cardiolipin hydrolase (periplasm, n-C14:1)
   Cardiolipin (tetratetradec-7-enoyl, n-C14:1) + H2O => H+ + 1,2-ditetradec-7-enoyl-sn-glycerol 3-phosphate + Phosphatidylglycerol (ditetradec-7-enoyl, n-C14:1)  (periplasm)

118. Phospholipase A2 (phosphatidate, n-C14:1) (periplasm), EC 3.1.1.4
   H2O + 1,2-ditetradec-7-enoyl-sn-glycerol 3-phosphate => 1-tetradec-7-enoyl-sn-glycerol 3-phosphate + H+ + Tetradecenoate (n-C14:1)  (periplasm)

119. Lysophospholipase L1 (2-acylglycerophosphotidate, n-C14:1) (periplasm), EC 3.1.1.5
   1-tetradec-7-enoyl-sn-glycerol 3-phosphate + H2O => Glycerol 3-phosphate + H+ + Tetradecenoate (n-C14:1)  (periplasm)
   Genes: SEED_fig_6666666_304750_peg_2878

120. Phospholipase A1 (phosphatidylglycerol, n-C14:1) (periplasm)
   H2O + Phosphatidylglycerol (ditetradec-7-enoyl, n-C14:1) => 2-Acyl-sn-glycero-3-phosphoglycerol (n-C14:1) + H+ + Tetradecenoate (n-C14:1)  (periplasm)

121. Cardiolipin synthase (periplasmic, n-C16:0)
   2 Phosphatidylglycerol (dihexadecanoyl, n-C16:0) <=> Cardiolipin (tetrahexadecanoyl, n-C16:0) + Glycerol  (periplasm)
   Genes: SEED_fig_6666666_304750_peg_1256 or SEED_fig_6666666_304750_peg_619

122. Cardiolipin hydrolase (periplasm, n-C16:0)
   Cardiolipin (tetrahexadecanoyl, n-C16:0) + H2O => H+ + 1,2-dihexadecanoyl-sn-glycerol 3-phosphate + Phosphatidylglycerol (dihexadecanoyl, n-C16:0)  (periplasm)

123. Phospholipase A2 (phosphatidate, n-C16:0) (periplasm), EC 3.1.1.4
   H2O + 1,2-dihexadecanoyl-sn-glycerol 3-phosphate => 1-hexadecanoyl-sn-glycerol 3-phosphate + H+ + Hexadecanoate (n-C16:0)  (periplasm)

124. Lysophospholipase L1 (2-acylglycerophosphotidate, n-C16:0) (periplasm), EC 3.1.1.5
   1-hexadecanoyl-sn-glycerol 3-phosphate + H2O => Glycerol 3-phosphate + H+ + Hexadecanoate (n-C16:0)  (periplasm)
   Genes: SEED_fig_6666666_304750_peg_2878

125. Phospholipase A1 (phosphatidylglycerol, n-C16:0) (periplasm)
   H2O + Phosphatidylglycerol (dihexadecanoyl, n-C16:0) => 2-Acyl-sn-glycero-3-phosphoglycerol (n-C16:0) + H+ + Hexadecanoate (n-C16:0)  (periplasm)

126. Cardiolipin synthase (periplasmic, n-C16:1)
   2 Phosphatidylglycerol (dihexadec-9-enoyl, n-C16:1) <=> Cardiolipin (tetrahexadec-9-enoyl, n-C16:1) + Glycerol  (periplasm)
   Genes: SEED_fig_6666666_304750_peg_1256 or SEED_fig_6666666_304750_peg_619

127. Cardiolipin hydrolase (periplasm, n-C16:1)
   Cardiolipin (tetrahexadec-9-enoyl, n-C16:1) + H2O => H+ + 1,2-dihexadec-9-enoyl-sn-glycerol 3-phosphate + Phosphatidylglycerol (dihexadec-9-enoyl, n-C16:1)  (periplasm)

128. Phosphatidate phosphatase (periplasmic, n-C16:1)
   H2O + 1,2-dihexadec-9-enoyl-sn-glycerol 3-phosphate => 1,2-Diacyl-sn-glycerol (dihexadec-9-enoyl, n-C16:1) + Phosphate  (periplasm)
   Genes: SEED_fig_6666666_304750_peg_205

129. Phospholipase A2 (phosphatidate, n-C16:1) (periplasm)
   H2O + 1,2-dihexadec-9-enoyl-sn-glycerol 3-phosphate => 1-hexadec-9-enoyl-sn-glycerol 3-phosphate + H+ + Hexadecenoate (n-C16:1)  (periplasm)

130. Lysophospholipase L1 (2-acylglycerophosphotidate, n-C16:1) (periplasm)
   1-hexadec-9-enoyl-sn-glycerol 3-phosphate + H2O => Glycerol 3-phosphate + H+ + Hexadecenoate (n-C16:1)  (periplasm)
   Genes: SEED_fig_6666666_304750_peg_2878

131. Phospholipase A1 (phosphatidylglycerol, n-C16:1) (periplasm)
   H2O + Phosphatidylglycerol (dihexadec-9-enoyl, n-C16:1) => 2-Acyl-sn-glycero-3-phosphoglycerol (n-C16:1) + H+ + Hexadecenoate (n-C16:1)  (periplasm)

132. Cardiolipin synthase (periplasmic, n-C18:0)
   2 Phosphatidylglycerol (dioctadecanoyl, n-C18:0) <=> Cardiolipin (tetraoctadecanoyl, n-C18:0) + Glycerol  (periplasm)
   Genes: SEED_fig_6666666_304750_peg_1256 or SEED_fig_6666666_304750_peg_619

133. Cardiolipin hydrolase (periplasm, n-C18:0)
   Cardiolipin (tetraoctadecanoyl, n-C18:0) + H2O => H+ + 1,2-dioctadecanoyl-sn-glycerol 3-phosphate + Phosphatidylglycerol (dioctadecanoyl, n-C18:0)  (periplasm)

134. Phospholipase A2 (phosphatidate, n-C18:0) (periplasm), EC 3.1.1.4
   H2O + 1,2-dioctadecanoyl-sn-glycerol 3-phosphate => 1-octadecanoyl-sn-glycerol 3-phosphate + H+ + Octadecanoate (n-C18:0)  (periplasm)

135. Lysophospholipase L1 (2-acylglycerophosphotidate, n-C18:0) (periplasm), EC 3.1.1.5
   1-octadecanoyl-sn-glycerol 3-phosphate + H2O => Glycerol 3-phosphate + H+ + Octadecanoate (n-C18:0)  (periplasm)
   Genes: SEED_fig_6666666_304750_peg_2878

136. Phospholipase A1 (phosphatidylglycerol, n-C18:0) (periplasm)
   H2O + Phosphatidylglycerol (dioctadecanoyl, n-C18:0) => 2-Acyl-sn-glycero-3-phosphoglycerol (n-C18:0) + H+ + Octadecanoate (n-C18:0)  (periplasm)

137. Cardiolipin synthase (periplasmic, n-C18:1)
   2 Phosphatidylglycerol (dioctadec-11-enoyl, n-C18:1) <=> Cardiolipin (tetraoctadec-11-enoyl, n-C18:1) + Glycerol  (periplasm)
   Genes: SEED_fig_6666666_304750_peg_1256 or SEED_fig_6666666_304750_peg_619

138. Cardiolipin hydrolase (periplasm, n-C18:1)
   Cardiolipin (tetraoctadec-11-enoyl, n-C18:1) + H2O => H+ + 1,2-dioctadec-11-enoyl-sn-glycerol 3-phosphate + Phosphatidylglycerol (dioctadec-11-enoyl, n-C18:1)  (periplasm)

139. Phosphatidate phosphatase (periplasmic, n-C18:1)
   H2O + 1,2-dioctadec-11-enoyl-sn-glycerol 3-phosphate => 1,2-Diacyl-sn-glycerol (dioctadec-11-enoyl, n-C18:1) + Phosphate  (periplasm)
   Genes: SEED_fig_6666666_304750_peg_205

140. Phospholipase A2 (phosphatidate, n-C18:1) (periplasm)
   H2O + 1,2-dioctadec-11-enoyl-sn-glycerol 3-phosphate => 1-octadec-11-enoyl-sn-glycerol 3-phosphate + H+ + Octadecenoate (n-C18:1)  (periplasm)

141. Lysophospholipase L1 (2-acylglycerophosphotidate, n-C18:1) (periplasm)
   1-octadec-11-enoyl-sn-glycerol 3-phosphate + H2O => Glycerol 3-phosphate + H+ + Octadecenoate (n-C18:1)  (periplasm)
   Genes: SEED_fig_6666666_304750_peg_2878

142. Phospholipase A1 (phosphatidylglycerol, n-C18:1) (periplasm)
   H2O + Phosphatidylglycerol (dioctadec-11-enoyl, n-C18:1) => 2-Acyl-sn-glycero-3-phosphoglycerol (n-C18:1) + H+ + Octadecenoate (n-C18:1)  (periplasm)

143. Glycerophosphodiester phosphodiesterase (Glycerophosphoinositol), EC 3.1.4.44
   Sn-Glycero-3-phospho-1-inositol + H2O => Glycerol 3-phosphate + H+ + Myo-Inositol  (cytosol)
   Genes: SEED_fig_6666666_304750_peg_1441 or SEED_fig_6666666_304750_peg_2472 or SEED_fig_6666666_304750_peg_4111

144. Glycerophosphodiester phosphodiesterase (Glycerophosphoinositol), EC 3.1.4.44
   Sn-Glycero-3-phospho-1-inositol + H2O => Glycerol 3-phosphate + H+ + Myo-Inositol  (periplasm)
   Genes: SEED_fig_6666666_304750_peg_1441

145. Lysophospholipase L2 (2-acylglycerophosphoethanolamine, n-C12:0)
   2-Acyl-sn-glycero-3-phosphoethanolamine (n-C12:0) + H2O => Dodecanoate (n-C12:0) + Sn-Glycero-3-phosphoethanolamine + H+  (cytosol)
   Genes: SEED_fig_6666666_304750_peg_2132

146. Glycerophosphodiester phosphodiesterase (Glycerophosphoethanolamine), EC 3.1.4.46
   Sn-Glycero-3-phosphoethanolamine + H2O => Ethanolamine + Glycerol 3-phosphate + H+  (cytosol)
   Genes: SEED_fig_6666666_304750_peg_1441 or SEED_fig_6666666_304750_peg_224 or SEED_fig_6666666_304750_peg_2472 or SEED_fig_6666666_304750_peg_4111

147. Lysophospholipase L2 (2-acylglycerophosphoethanolamine, n-C14:0)
   2-Acyl-sn-glycero-3-phosphoethanolamine (n-C14:0) + H2O => Sn-Glycero-3-phosphoethanolamine + H+ + Tetradecanoate (n-C14:0)  (cytosol)
   Genes: SEED_fig_6666666_304750_peg_2132

148. Lysophospholipase L2 (2-acylglycerophosphoethanolamine, n-C14:1)
   2-Acyl-sn-glycero-3-phosphoethanolamine (n-C14:1) + H2O => Sn-Glycero-3-phosphoethanolamine + H+ + Tetradecenoate (n-C14:1)  (cytosol)
   Genes: SEED_fig_6666666_304750_peg_2132

149. Lysophospholipase L2 (2-acylglycerophosphoethanolamine, n-C16:0), EC 3.1.1.5
   2-Acyl-sn-glycero-3-phosphoethanolamine (n-C16:0) + H2O => Sn-Glycero-3-phosphoethanolamine + H+ + Hexadecanoate (n-C16:0)  (cytosol)
   Genes: SEED_fig_6666666_304750_peg_2132

150. Lysophospholipase L2 (2-acylglycerophosphoethanolamine, n-C16:1)
   2-Acyl-sn-glycero-3-phosphoethanolamine (n-C16:1) + H2O => Sn-Glycero-3-phosphoethanolamine + H+ + Hexadecenoate (n-C16:1)  (cytosol)
   Genes: SEED_fig_6666666_304750_peg_2132

151. Lysophospholipase L2 (2-acylglycerophosphoethanolamine, n-C18:0), EC 3.1.1.5
   2-Acyl-sn-glycero-3-phosphoethanolamine (n-C18:0) + H2O => Sn-Glycero-3-phosphoethanolamine + H+ + Octadecanoate (n-C18:0)  (cytosol)
   Genes: SEED_fig_6666666_304750_peg_2132

152. Lysophospholipase L2 (2-acylglycerophosphoethanolamine, n-C18:1)
   2-Acyl-sn-glycero-3-phosphoethanolamine (n-C18:1) + H2O => Sn-Glycero-3-phosphoethanolamine + H+ + Octadecenoate (n-C18:1)  (cytosol)
   Genes: SEED_fig_6666666_304750_peg_2132

153. Lysophospholipase L2 (2-acylglycerophosphoglycerol, n-C12:0)
   2-Acyl-sn-glycero-3-phosphoglycerol (n-C12:0) + H2O => Dodecanoate (n-C12:0) + Glycerophosphoglycerol + H+  (cytosol)
   Genes: SEED_fig_6666666_304750_peg_2132

154. Glycerophosphodiester phosphodiesterase (Glycerophosphoglycerol), EC 3.1.4.46
   Glycerophosphoglycerol + H2O => Glycerol + Glycerol 3-phosphate + H+  (cytosol)
   Genes: SEED_fig_6666666_304750_peg_1441 or SEED_fig_6666666_304750_peg_2472 or SEED_fig_6666666_304750_peg_4111

155. Lysophospholipase L2 (2-acylglycerophosphoglycerol, n-C14:0)
   2-Acyl-sn-glycero-3-phosphoglycerol (n-C14:0) + H2O => Glycerophosphoglycerol + H+ + Tetradecanoate (n-C14:0)  (cytosol)
   Genes: SEED_fig_6666666_304750_peg_2132

156. Lysophospholipase L2 (2-acylglycerophosphoglycerol, n-C14:1)
   2-Acyl-sn-glycero-3-phosphoglycerol (n-C14:1) + H2O => Glycerophosphoglycerol + H+ + Tetradecenoate (n-C14:1)  (cytosol)
   Genes: SEED_fig_6666666_304750_peg_2132

157. Lysophospholipase L2 (2-acylglycerophosphoglycerol, n-C16:0)
   2-Acyl-sn-glycero-3-phosphoglycerol (n-C16:0) + H2O => Glycerophosphoglycerol + H+ + Hexadecanoate (n-C16:0)  (cytosol)
   Genes: SEED_fig_6666666_304750_peg_2132

158. Lysophospholipase L2 (2-acylglycerophosphoglycerol, n-C16:1)
   2-Acyl-sn-glycero-3-phosphoglycerol (n-C16:1) + H2O => Glycerophosphoglycerol + H+ + Hexadecenoate (n-C16:1)  (cytosol)
   Genes: SEED_fig_6666666_304750_peg_2132

159. Lysophospholipase L2 (2-acylglycerophosphoglycerol, n-C18:0)
   2-Acyl-sn-glycero-3-phosphoglycerol (n-C18:0) + H2O => Glycerophosphoglycerol + H+ + Octadecanoate (n-C18:0)  (cytosol)
   Genes: SEED_fig_6666666_304750_peg_2132

160. Lysophospholipase L2 (2-acylglycerophosphoglycerol, n-C18:1)
   2-Acyl-sn-glycero-3-phosphoglycerol (n-C18:1) + H2O => Glycerophosphoglycerol + H+ + Octadecenoate (n-C18:1)  (cytosol)
   Genes: SEED_fig_6666666_304750_peg_2132

161. Phosphatidylglycerol phosphate phosphatase (periplasm, n-C14:0), EC 3.1.3.27
   H2O + Phosphatidylglycerophosphate (didodecanoyl, n-C12:0) => Phosphatidylglycerol (didodecanoyl, n-C12:0) + Phosphate  (periplasm)
   Genes: SEED_fig_6666666_304750_peg_205 or SEED_fig_6666666_304750_peg_3647

162. Phosphatidylglycerol phosphate phosphatase (periplasm, n-C14:0)
   H2O + Phosphatidylglycerophosphate (ditetradecanoyl, n-C14:0) => Phosphatidylglycerol (ditetradecanoyl, n-C14:0) + Phosphate  (periplasm)
   Genes: SEED_fig_6666666_304750_peg_205 or SEED_fig_6666666_304750_peg_3647

163. Phosphatidylglycerol phosphate phosphatase (periplasm, n-C14:1)
   H2O + Phosphatidylglycerophosphate (ditetradec-7-enoyl, n-C14:1) => Phosphatidylglycerol (ditetradec-7-enoyl, n-C14:1) + Phosphate  (periplasm)
   Genes: SEED_fig_6666666_304750_peg_205 or SEED_fig_6666666_304750_peg_3647

164. Phosphatidylglycerol phosphate phosphatase (periplasm, n-C16:0), EC 3.1.3.27
   H2O + Phosphatidylglycerophosphate (dihexadecanoyl, n-C16:0) => Phosphatidylglycerol (dihexadecanoyl, n-C16:0) + Phosphate  (periplasm)
   Genes: SEED_fig_6666666_304750_peg_205 or SEED_fig_6666666_304750_peg_3647

165. Phosphatidylglycerol phosphate phosphatase (periplasm, n-C16:1), EC 3.1.3.27
   H2O + Phosphatidylglycerophosphate (dihexadec-9-enoyl, n-C16:1) => Phosphatidylglycerol (dihexadec-9-enoyl, n-C16:1) + Phosphate  (periplasm)
   Genes: SEED_fig_6666666_304750_peg_205 or SEED_fig_6666666_304750_peg_3647

166. Phosphatidylglycerol phosphate phosphatase (periplasm, n-C18:0), EC 3.1.3.27
   H2O + Phosphatidylglycerophosphate (dioctadecanoyl, n-C18:0) => Phosphatidylglycerol (dioctadecanoyl, n-C18:0) + Phosphate  (periplasm)
   Genes: SEED_fig_6666666_304750_peg_205 or SEED_fig_6666666_304750_peg_3647

167. Phosphatidylglycerol phosphate phosphatase (periplasm, n-C18:1), EC 3.1.3.27
   H2O + Phosphatidylglycerophosphate (dioctadec-11-enoyl, n-C18:1) => Phosphatidylglycerol (dioctadec-11-enoyl, n-C18:1) + Phosphate  (periplasm)
   Genes: SEED_fig_6666666_304750_peg_205 or SEED_fig_6666666_304750_peg_3647

168. Phospholipase A1 (phosphatidylethanolamine, n-C12:0) (periplasm)
   H2O + Phosphatidylethanolamine (didodecanoyl, n-C12:0) => 2-Acyl-sn-glycero-3-phosphoethanolamine (n-C12:0) + Dodecanoate (n-C12:0) + H+  (periplasm)

169. Phospholipase A1 (phosphatidylethanolamine, n-C14:0) (periplasm)
   H2O + Phosphatidylethanolamine (ditetradecanoyl, n-C14:0) => 2-Acyl-sn-glycero-3-phosphoethanolamine (n-C14:0) + H+ + Tetradecanoate (n-C14:0)  (periplasm)

170. Phospholipase A1 (phosphatidylethanolamine, n-C14:1) (periplasm)
   H2O + Phosphatidylethanolamine (ditetradec-7-enoyl, n-C14:1) => 2-Acyl-sn-glycero-3-phosphoethanolamine (n-C14:1) + H+ + Tetradecenoate (n-C14:1)  (periplasm)

171. Phospholipase A1 (phosphatidylethanolamine, n-C16:1) (periplasm)
   H2O + Phosphatidylethanolamine (dihexadec-9enoyl, n-C16:1) => 2-Acyl-sn-glycero-3-phosphoethanolamine (n-C16:1) + H+ + Hexadecenoate (n-C16:1)  (periplasm)

172. Phospholipase A1 (phosphatidylethanolamine, n-C18:1) (periplasm)
   H2O + Phosphatidylethanolamine (dioctadec-11-enoyl, n-C18:1) => 2-Acyl-sn-glycero-3-phosphoethanolamine (n-C18:1) + H+ + Octadecenoate (n-C18:1)  (periplasm)

173. Phospholipase A2 (phosphatidylethanolamine, n-C16:0) (periplasm)
   H2O + Phosphatidylethanolamine (dihexadecanoyl, n-C16:0) => 1-Acyl-sn-glycero-3-phosphoethanolamine (n-C16:0) + H+ + Hexadecanoate (n-C16:0)  (periplasm)

174. Lysophospholipase L1 (2-acylglycerophosphoethanolamine, n-C16:0) (periplasm)
   1-Acyl-sn-glycero-3-phosphoethanolamine (n-C16:0) + H2O => Sn-Glycero-3-phosphoethanolamine + H+ + Hexadecanoate (n-C16:0)  (periplasm)
   Genes: SEED_fig_6666666_304750_peg_2878

175. Glycerophosphodiester phosphodiesterase (Glycerophosphoethanolamine), EC 3.1.4.46
   Sn-Glycero-3-phosphoethanolamine + H2O => Ethanolamine + Glycerol 3-phosphate + H+  (periplasm)
   Genes: SEED_fig_6666666_304750_peg_1441

176. Phospholipase A2 (phosphatidylethanolamine, n-C18:0) (periplasm)
   H2O + Phosphatidylethanolamine (dioctadecanoyl, n-C18:0) => 1-Acyl-sn-glycero-3-phosphoethanolamine (n-C18:0) + H+ + Octadecanoate (n-C18:0)  (periplasm)

177. Lysophospholipase L1 (2-acylglycerophosphoethanolamine, n-C18:0) (periplasm)
   1-Acyl-sn-glycero-3-phosphoethanolamine (n-C18:0) + H2O => Sn-Glycero-3-phosphoethanolamine + H+ + Octadecanoate (n-C18:0)  (periplasm)
   Genes: SEED_fig_6666666_304750_peg_2878

Subsystem: Glycerophospholipid metabolism